GCA_000026225.1 (dienerlab/2026_strain_course): methylerythritol phosphate pathway I
Organism: an organism or community that the file does not name
14 reactions and 10 genes.

1. CTP: 2-C-Methyl-D-erythritol 4-phosphate cytidylyltransferase (rxn03907_c0), EC 2.7.7.60
   CTP + 2-C-methyl-D-erythritol4-phosphate ⇌ PPi + 4--cytidine5-diphospho-2-C-methyl-D-erythritol  (cytosol)
   Genes: CU928158_2_294
   KEGG R05633; MetaNetX MNXR96807

2. ATP:4-(Cytidine 5'-diphospho)-2-C-methyl-D-erythritol 2-phosphotransferase (rxn03908_c0), EC 2.7.1.148
   ATP + 4--cytidine5-diphospho-2-C-methyl-D-erythritol → H+ + ADP + 2-phospho-4--cytidine5-diphospho-2-C-methyl-D-erythritol  (cytosol)
   Genes: CU928158_2_1654
   KEGG R05634; MetaNetX MNXR96558

3. 2-Phospho-4-(cytidine 5'-diphospho)-2-C-methyl-D-erythritol CMP-lyase (cyclizing) (rxn03910_c0), EC 4.6.1.12
   2-phospho-4--cytidine5-diphospho-2-C-methyl-D-erythritol → CMP + 2-C-methyl-D-erythritol2-4-cyclodiphosphate  (cytosol)
   Genes: CU928158_2_295
   KEGG R05637; MetaNetX MNXR101424

4. 2C-methyl-D-erythritol 2,4 cyclodiphosphate dehydratase (rxn05293_c0), EC 1.17.7.3
   H+ + NADH + 2-C-methyl-D-erythritol2-4-cyclodiphosphate → H2O + NAD + 1-Hydroxy-2-methyl-2-butenyl 4-diphosphate  (cytosol)
   Genes: CU928158_2_602

5. isopentenyl-diphosphate:NAD(P)+ oxidoreductase (rxn04113_c0), EC 1.17.7.4
   H+ + NADPH + 1-Hydroxy-2-methyl-2-butenyl 4-diphosphate → H2O + NADP + Isopentenyldiphosphate  (cytosol)
   Genes: CU928158_2_20

6. Isopentenyl-diphosphate delta3-delta2-isomerase (rxn00830_c0), EC 5.3.3.2
   Isopentenyldiphosphate ⇌ DMAPP  (cytosol)
   Genes: CU928158_2_2685
   KEGG R01123; MetaNetX MNXR100796

7. 1-hydroxy-2-methyl-2-(E)-butenyl 4-diphosphate reductase (dmpp) (rxn08352_c0), EC 1.17.7.4
   H2O + NAD + DMAPP → H+ + NADH + 1-Hydroxy-2-methyl-2-butenyl 4-diphosphate  (cytosol)
   Genes: CU928158_2_20

8. dimethyallyl diphosphate:NADP+ oxidoreductase (rxn04996_c0), EC 1.17.7.4
   H+ + NADPH + 1-Hydroxy-2-methyl-2-butenyl 4-diphosphate → H2O + NADP + DMAPP  (cytosol)
   Genes: CU928158_2_20

9. isopentenyl-diphosphate:NAD+ oxidoreductase (rxn08756_c0), EC 1.17.7.4
   H+ + NADH + 1-Hydroxy-2-methyl-2-butenyl 4-diphosphate → H2O + NAD + Isopentenyldiphosphate  (cytosol)
   Genes: CU928158_2_20

10. (E)-4-hydroxy-3-methylbut-2-enyl-diphosphate synthase (rxn26477_c0), EC 1.17.7.3
   2 H+ + 2-C-methyl-D-erythritol2-4-cyclodiphosphate + 2 Reducedferredoxin → H2O + 1-Hydroxy-2-methyl-2-butenyl 4-diphosphate + 2 Oxidizedferredoxin  (cytosol)
   Genes: CU928158_2_602

11. 1-Deoxy-D-xylulose-5-phosphate pyruvate-lyase (carboxylating) (rxn03909_c0), EC 2.2.1.7
   H+ + Pyruvate + Glyceraldehyde3-phosphate → CO2 + 1-deoxy-D-xylulose5-phosphate  (cytosol)
   Genes: CU928158_2_2474
   KEGG R05636; MetaNetX MNXR97831

12. 1-Deoxy-D-xylulose-5-phosphate isomeroreductase (rxn03958_c0), EC 1.1.1.267
   NADP + 2-C-methyl-D-erythritol4-phosphate ⇌ H+ + NADPH + 1-deoxy-D-xylulose5-phosphate  (cytosol)
   Genes: CU928158_2_188
   KEGG R05688; MetaNetX MNXR97830

13. dTDP-4-amino-4,6-dideoxy-D-glucose acetyltransferase (rxn11409_c0), EC 2.3.1.39
   Acetyl-CoA + dTDP-4-amino-4,6-dideoxy-D-galactose → H+ + CoA + dTDP-4-acetamido-4,6-dideoxy-D-galactose  (cytosol)
   Genes: CU928158_2_1736 or CU928158_2_295 or CU928158_2_3525
   KEGG R10142; MetaNetX MNXR104757

14. Isopentenyl phosphate isomerase (rxn13773_c0), EC 5.3.3.2
   Isopentenyl phosphate ⇌ DMAP  (cytosol)
   Genes: CU928158_2_2685